A KEGG organism pathway
Organism: Mycobacterium tuberculosis BT1 (Prokaryotes > Bacteria > Actinomycetota > Mycobacterium)
The steps and any description are KEGG's general ones. This genome's genes are matched to them by orthology.

## Genes
nth (HKBT1_3877): ultraviolet N-glycosylase/AP lyase [K10773; EC 3.2.2.-, 4.2.99.18]
ung (HKBT1_3126): uracil-DNA glycosylase [K03648; EC 3.2.2.27]
mutY (HKBT1_3790): putative A/G-specific adenine glycosylase [K03575; EC 3.2.2.31]
mpg (HKBT1_1778): 3-methyladenine DNA glycosylase [K03652; EC 3.2.2.21]
HKBT1_0992: formamidopyrimidine-DNA-glycosylase [K10563; EC 3.2.2.23, 4.2.99.18]
fpg (HKBT1_3070): formamidopyrimidine-DNA glycosylase [K10563; EC 3.2.2.23, 4.2.99.18]
HKBT1_2602: formamidopyrimidine-DNA glycosylase [K05522; EC 3.2.2.-, 4.2.99.18]
nei (HKBT1_3475): endonuclease VIII [K05522; EC 3.2.2.-, 4.2.99.18]
alkA (HKBT1_1399): ada regulatory protein AlkA [K13529; EC 3.2.2.21]
tagA (HKBT1_1287): DNA-3-methyladenine glycosidase I [K01246; EC 3.2.2.20]
HKBT1_1337: hypothetical protein [K21929; EC 3.2.2.27]
xthA (HKBT1_0444): exodeoxyribonuclease III protein [K01142; EC 3.1.11.2]
HKBT1_0705: endonuclease IV [K01151; EC 3.1.21.2]
polA (HKBT1_1718): DNA polymerase I [K02335; EC 2.7.7.7]
ligA (HKBT1_3166): NAD-dependent DNA ligase LigA [K01972; EC 6.5.1.2]

Name of this pathway: Base excision repair - Mycobacterium tuberculosis BT1
KEGG pathway mtut03410
Class: Genetic Information Processing > Replication and repair
